Histidine metabolism in an organism or community that the file does not name
Subsystem of SRR9219910.asm1 (Gibbons-Lab/2021_microbiome_course_data), a genome-scale metabolic model of an organism or community that the file does not name. It holds 13 reactions and 14 genes.
The model file names no subsystems; reactions are grouped by the subsystem or pathway that their identifiers have in BiGG, VMH, KEGG or MetaCyc, so a group may be only a fragment of its pathway.

1. Phosphoribosylpyrophosphate synthetase (PRPPS), EC 2.7.6.1
   ATP + Alpha-D-Ribose 5-phosphate ⇌ AMP + H+ + 5-Phospho-alpha-D-ribose 1-diphosphate  (cytosol)
   Genes: k141_188_24 or k141_36_75

2. ATP phosphoribosyltransferase (ATPPRT), EC 2.4.2.17
   ATP + 5-Phospho-alpha-D-ribose 1-diphosphate → Diphosphate + 1-(5-Phosphoribosyl)-ATP  (cytosol)
   Genes: k141_221_102

3. Phosphoribosyl-ATP pyrophosphatase (PRATPP), EC 3.6.1.31
   H2O + 1-(5-Phosphoribosyl)-ATP → H+ + Diphosphate + 1-(5-Phosphoribosyl)-AMP  (cytosol)
   Genes: k141_221_101 or k141_221_95 or k141_229_3

4. Phosphoribosyl-AMP cyclohydrolase (PRAMPC), EC 3.5.4.19
   H2O + 1-(5-Phosphoribosyl)-AMP → 1-(5-Phosphoribosyl)-5-[(5-phosphoribosylamino)methylideneamino]imidazole-4-carboxamide  (cytosol)
   Genes: k141_221_101 or k141_221_95

5. 1-(5-phosphoribosyl)-5-[(5-phosphoribosylamino)methylideneamino)imidazole-4-carboxamide isomerase (PRMICI), EC 5.3.1.16
   1-(5-Phosphoribosyl)-5-[(5-phosphoribosylamino)methylideneamino]imidazole-4-carboxamide ⇌ 5-[(5-phospho-1-deoxyribulos-1-ylamino)methylideneamino]-1-(5-phosphoribosyl)imidazole-4-carboxamide  (cytosol)
   Genes: k141_221_97

6. Imidazole-glycerol-3-phosphate synthase (IG3PS), EC 2.4.2.-, 4.1.3.-
   L-Glutamine + 5-[(5-phospho-1-deoxyribulos-1-ylamino)methylideneamino]-1-(5-phosphoribosyl)imidazole-4-carboxamide → 5-Amino-1-(5-Phospho-D-ribosyl)imidazole-4-carboxamide + D-erythro-1-(Imidazol-4-yl)glycerol 3-phosphate + L-Glutamate + H+  (cytosol)
   Genes: k141_221_96 or k141_221_98 or (k141_221_96 and k141_221_98)

7. Imidazoleglycerol-phosphate dehydratase (IGPDH), EC 4.2.1.19
   D-erythro-1-(Imidazol-4-yl)glycerol 3-phosphate → H2O + 3-(Imidazol-4-yl)-2-oxopropyl phosphate  (cytosol)
   Genes: k141_221_99

8. Histidinol-phosphate transaminase (HSTPT), EC 2.6.1.9
   L-Glutamate + 3-(Imidazol-4-yl)-2-oxopropyl phosphate → 2-Oxoglutarate + L-Histidinol phosphate  (cytosol)
   Genes: k141_160_20 or k141_221_100 or k141_42_93

9. Histidinol-phosphatase (HISTP), EC 3.1.3.15
   H2O + L-Histidinol phosphate → L-Histidinol + Phosphate  (cytosol)
   Genes: k141_101_53 or k141_221_99

10. Histidinol dehydrogenase, cytosol (HDH), EC 1.1.1.23
   H2O + L-Histidinol + 2 NAD+ → 3 H+ + L-Histidine + 2 NADH  (cytosol)
   Genes: k141_221_101

11. Histidinol dehydrogenase (HISTD), EC 1.1.1.23
   H2O + L-Histidinol + 2 NAD+ → 3 H+ + L-Histidine + 2 NADH  (cytosol)
   Genes: k141_221_101

12. Histidinol dehydrogenase step (Histidinal forming) (HISTDa)
   L-Histidinol + NAD+ ⇌ H+ + L-histidinal + NADH  (cytosol)
   Genes: k141_221_101

13. Histidinol dehydrogenase (histidine forming) (HISTDb)
   H2O + L-histidinal + NAD+ → 2 H+ + L-Histidine + NADH  (cytosol)
   Genes: k141_221_101